AGORA2 Salmonella enterica subsp enterica serovar Heidelberg str 41573: Reactions with no subsystem
Organism: Salmonella enterica subsp enterica serovar Heidelberg str 41573
34 reactions and 24 genes.

- ADP [cytosol] + 4 proton [periplasm] + hydrogenphosphate [cytosol] => ATP [cytosol] + Water [cytosol] + 3 proton [cytosol]. ATP synthase (four protons for one ATP), periplasmatic, no gene assigned.
- 2 proton [cytosol] + 0.5 O2 [cytosol] + Ubiquinol-8 [cytosol] => Water [cytosol] + 2 proton [periplasm] + Ubiquinone-8 [cytosol]. cytochrome oxidase bd (ubiquinol-8: 2 protons), periplasmatic, no gene assigned.
- Formate [cytosol] + 3 proton [cytosol] + Ubiquinone-8 [cytosol] => Carbon dioxide [cytosol] + 2 proton [periplasm] + Ubiquinol-8 [cytosol]. formate dehydrogenase (quinone-8: 2 protons), periplasmatic, no gene assigned.
- 2 Fe2+ + proton + Nicotinamide adenine dinucleotide <=> 2 Fe3+ + Nicotinamide adenine dinucleotide - reduced in the cytosol. Fe2 NAD oxidoreductase, encoded by SEEH1573_RS37725.
- 0.0079397 10-Formyltetrahydrofolate + 0.0079397 2-Demethylmenaquinone 8 + 0.0079397 5-Methyltetrahydrofolate + 0.0079397 acyl carrier protein + 0.0018061 Peptidoglycan polymer (n subunits) + 0.0079397 Adenosylcobalamin + 0.26756 L-alanine + 0.0079397 S-Adenosyl-L-methionine + 0.1934 L-arginine + 0.14833 L-asparagine + 0.14833 L-aspartate + 41.2914 ATP + 0.0079397 calcium(2+) + 0.0079397 Chloride + 0.0085871 cardiolipin (tetraoctadecanoyl, n-C18:0) + 0.0085871 cardiolipin (14-methyl-hexadecanoyl, anteiso-C17) + 0.0085871 cardiolipin (15-methyl-hexadecanoyl, iso-C17) + 0.0079397 Coenzyme A + 0.0079397 Co2+ + 0.025039 core oligosaccharide lipid A + 0.026124 CTP + 0.0079397 Cu2+ + 0.056954 L-cysteine + 0.012872 dATP + 0.014001 dCTP + 0.014001 dGTP + DNA replication + 0.02504 dTDP-L-rhamnose + 0.012872 dTTP + 0.0079397 Flavin adenine dinucleotide oxidized + 0.0079397 Fe2+ + 0.0079397 Fe3+ + 0.261 L-glutamine + 0.261 L-glutamate + 0.40933 Glycine + 0.0079397 Reduced glutathione + 0.042403 GTP + 41.257 proton + 0.081948 L-histidine + 0.27043 L-isoleucine + 0.0079397 potassium + 0.02504 KDO(2)-lipid IV(A) with laurate + 0.34746 L-leucine + 0.3237 L-lysine + 0.1135 L-methionine + 0.0079397 magnesium + 0.0079397 Mn2+ + 0.0079397 Menaquinone 8 + 0.0079397 Nicotinamide adenine dinucleotide + 0.0079397 Nicotinamide adenine dinucleotide phosphate + 0.0085871 phosphatidylethanolamine (dioctadecanoyl, n-C18:0) + 0.0085871 Phosphatidylethanolamine (14-methyl-hexadecanoyl, anteiso-C17) + 0.0085871 Phosphatidylethanolamine (15-methyl-hexadecanoyl, iso-C17) + 0.0085871 Phosphatidylglycerol (dioctadecanoyl, n-C18:0) + 0.0085871 Phosphatidylglycerol (14-methyl-hexadecanoyl, anteiso-C17) + 0.0085871 Phosphatidylglycerol (15-methyl-hexadecanoyl, iso-C17) + 0.17619 L-phenylalanine + 0.0079397 Protoheme + 0.16103 L-proline + Protein biosynthesis + 0.0079397 Putrescine + 0.0079397 Pyridoxal 5-phosphate + 0.0079397 Ubiquinone-8 + 0.0079397 Riboflavin + RNA transcription + 0.21675 L-serine + 0.0079397 Siroheme + 0.0079397 sulfate + 0.0079397 Spermidine + 0.0079397 5,6,7,8-Tetrahydrofolate + 0.0079397 Thiamine diphosphate + 0.18684 L-threonine + 0.054496 L-tryptophan + 0.11104 L-tyrosine + 0.0018061 Undecaprenyl diphosphate + 0.028225 UTP + 0.30772 L-valine + 0.0079397 Zinc => 0.0072242 Peptidoglycan polymer (n-1 subunits) + 41.257 ADP + 0.0079397 apoprotein + Produced biomass + 0.0079397 Cobinamide + 0.0079397 5,6-Dimethylbenzimidazole + 45.354 Water + 41.2491 hydrogenphosphate + 0.18489 Diphosphate in the cytosol. bio1, no gene assigned.
- proton + Nicotinamide adenine dinucleotide - reduced + Riboflavin => Nicotinamide adenine dinucleotide + Reduced riboflavin in the cytosol. flavin reductase (NAD) (EC 1.5.1.36, 1.5.1.41), encoded by SEEH1573_RS39540.
- Reduced ferredoxin + Nicotinamide adenine dinucleotide phosphate => Oxidized ferredoxin + proton + Nicotinamide adenine dinucleotide phosphate - reduced in the cytosol. frdo (EC 1.18.1.2), encoded by WP_000796303.1 or SEEH1573_RS36105.
- Hydrogen [cytosol] + 2 proton [cytosol] + Ubiquinone-8 [cytosol] => 2 proton [periplasm] + Ubiquinol-8 [cytosol]. hydrogenase (ubiquinone-8: 2 protons), periplasmatic, no gene assigned.
- proton + Nicotinamide adenine dinucleotide - reduced + Ubiquinone-8 => Nicotinamide adenine dinucleotide + Ubiquinol-8 in the cytosol. NADH dehydrogenase (ubiquinone-8 ) (EC 1.6.5.3), encoded by SEEH1573_RS29840 or WP_000211053.1.
- 4.5 proton [cytosol] + Nicotinamide adenine dinucleotide - reduced [cytosol] + Ubiquinone-8 [cytosol] => 3.5 proton [periplasm] + Nicotinamide adenine dinucleotide [cytosol] + Ubiquinol-8 [cytosol]. NADH dehydrogenase (ubiquinone-8 & 3.5 protons), periplasmatic, no gene assigned.
- 2 proton [cytosol] + Nitrate [cytosol] + Ubiquinol-8 [cytosol] => Water [cytosol] + 2 proton [periplasm] + Nitrite [cytosol] + Ubiquinone-8 [cytosol]. Nitrate reductase (Ubiquinol-8), periplasmatic, no gene assigned.
- 5 proton + 3 Nicotinamide adenine dinucleotide - reduced + Nitrite => 2 Water + 3 Nicotinamide adenine dinucleotide + Ammonium in the cytosol. nitrite Reductase (NADH) (EC 1.7.1.15), encoded by 1128959.3.2742_51.peg or 1128959.3.2743_50.peg.
- 5 proton + 3 Nicotinamide adenine dinucleotide phosphate - reduced + Nitrite => 2 Water + 3 Nicotinamide adenine dinucleotide phosphate + Ammonium in the cytosol. Nitrite reductase (NADP) (EC 1.7.1.4), encoded by 1128959.3.2742_51.peg or 1128959.3.2743_50.peg.
- 6 Ferricytochrome c + 2 Water + Ammonium <=> 6 Ferrocytochrome C + 8 proton + Nitrite in the cytosol. Cytochrome c nitrite reductase (EC 1.7.2.2), encoded by SEEH1573_RS28180.
- Nitrate [periplasm] + Ubiquinol-8 [cytosol] => Water [periplasm] + Nitrite [periplasm] + Ubiquinone-8 [cytosol]. Respiratory nitrate reductase, periplasmic (Ubiquinol), periplasmatic, no gene assigned.
- 2 proton [periplasm] + 3 Menaquinol 8 [cytosol] + Nitrite [periplasm] => 2 Water [periplasm] + 3 Menaquinone 8 [cytosol] + Ammonium [periplasm]. Ammonia-forming cytochrome c nitrite reductase, periplasmic (Menaquinol), periplasmatic, no gene assigned.
- Hydrogen [cytosol] + 2 proton [cytosol] + Menaquinone 8 [cytosol] => 2 proton [periplasm] + Menaquinol 8 [cytosol]. Hydrogenase (menaquinone8: 2 protons), periplasmatic, no gene assigned.
- 4 proton [cytosol] + Menaquinol 8 [cytosol] + 0.5 O2 [cytosol] => Water [cytosol] + 4 proton [periplasm] + Menaquinone 8 [cytosol]. Cytochrome oxidase, proton pump (Menaquinol), periplasmatic, no gene assigned.
- proton + Menaquinone 8 + Nicotinamide adenine dinucleotide - reduced => Menaquinol 8 + Nicotinamide adenine dinucleotide in the cytosol. NADH dehydrogenase (menaquinone-8 & 0 protons) (EC 1.6.5.3), encoded by SEEH1573_RS29840 or WP_000211053.1.
- 2 proton [cytosol] + Menaquinol 8 [cytosol] + 0.5 O2 [cytosol] => Water [cytosol] + 2 proton [periplasm] + Menaquinone 8 [cytosol]. cytochrome oxidase bd (menaquinol-8: 2 protons), periplasmatic, no gene assigned.
- Dimethyl sulfoxide + Menaquinol 8 => Dimethyl sulfide + Water + Menaquinone 8 in the cytosol. Dimethyl sulfoxide reductase (Menaquinol 8) (EC 1.8.5.3), encoded by (SEEH1573_RS30060 or SEEH1573_RS28325) and (SEEH1573_RS28320 or SEEH1573_RS30065 or SEEH1573_RS37075) and (SEEH1573_RS37085 or SEEH1573_RS30055 or SEEH1573_RS28330).
- Dimethyl sulfoxide [periplasm] + Menaquinol 8 [cytosol] => Dimethyl sulfide [periplasm] + Water [periplasm] + Menaquinone 8 [cytosol]. Dimethyl sulfoxide reductase (Menaquinol), periplasmatic, no gene assigned.
- 2 proton [cytosol] + Menaquinol 8 [cytosol] + Nitrate [cytosol] => Water [cytosol] + 2 proton [periplasm] + Menaquinone 8 [cytosol] + Nitrite [cytosol]. Nitrate reductase (Menaquinol-8), periplasmatic, no gene assigned.
- Menaquinol 8 [cytosol] + Nitrate [periplasm] => Water [periplasm] + Menaquinone 8 [cytosol] + Nitrite [periplasm]. Respiratory nitrate reductase, periplasmic (Menaquinol), periplasmatic, no gene assigned.
- 2 proton [periplasm] + Nitrite [periplasm] + 3 Ubiquinol-8 [cytosol] => 2 Water [periplasm] + Ammonium [periplasm] + 3 Ubiquinone-8 [cytosol]. Ammonia-forming cytochrome c nitrite reductase, periplasmic (Ubiquinol), periplasmatic, no gene assigned.
- proton + Menaquinol 8 + Trimethylamine N-oxide => Water + Menaquinone 8 + trimethylamine in the cytosol. Trimethylamine N-oxide reductase (menaquinol 8) (EC 1.6.6.9), encoded by (SEEH1573_RS37085 or SEEH1573_RS30055 or SEEH1573_RS28330) and (SEEH1573_RS28320 or SEEH1573_RS37075 or SEEH1573_RS30065) and (SEEH1573_RS30060 or SEEH1573_RS28325).
- proton [periplasm] + Menaquinol 8 [cytosol] + Trimethylamine N-oxide [periplasm] => Water [periplasm] + Menaquinone 8 [cytosol] + trimethylamine [periplasm]. Trimethylamine N-oxide reductase menaquinol 8 (extracellular) irreversible, periplasmatic, no gene assigned.
- 2-Demethylmenaquinol 8 [cytosol] + proton [periplasm] + Trimethylamine N-oxide [periplasm] <=> 2-Demethylmenaquinone 8 [cytosol] + Water [periplasm] + trimethylamine [periplasm]. Trimethylamine N-oxide reductase demethylmenaquinol 8 (extracellular), periplasmatic, no gene assigned.
- 2-Demethylmenaquinone 8 + Hydrogen => 2-Demethylmenaquinol 8 in the cytosol. Hydrogenase (Demethylmenaquinone-8: 2 protons) (EC 1.12.99.6), encoded by (SEEH1573_RS40135 or SEEH1573_RS39075 or SEEH1573_RS43130) and (SEEH1573_RS40130 or SEEH1573_RS43125 or SEEH1573_RS39060).
- 2-Demethylmenaquinol 8 + Dimethyl sulfoxide => 2-Demethylmenaquinone 8 + Dimethyl sulfide + Water in the cytosol. Dimethyl sulfoxide reductase (Demethylmenaquinol 8) (EC 1.8.5.3), encoded by (SEEH1573_RS28330 or SEEH1573_RS30055 or SEEH1573_RS37085) and (SEEH1573_RS30060 or SEEH1573_RS28325) and (SEEH1573_RS28320 or SEEH1573_RS30065 or SEEH1573_RS37075).
- 2-Demethylmenaquinone 8 + proton + Nicotinamide adenine dinucleotide - reduced => 2-Demethylmenaquinol 8 + Nicotinamide adenine dinucleotide in the cytosol. NADH dehydrogenase (demethylmenaquinone-8 & 0 protons) (EC 1.6.5.3), encoded by SEEH1573_RS29840 or WP_000211053.1.
- 2-Demethylmenaquinol 8 [cytosol] + Dimethyl sulfoxide [periplasm] => 2-Demethylmenaquinone 8 [cytosol] + Dimethyl sulfide [periplasm] + Water [periplasm]. Dimethyl sulfoxide reductase (2-demethylmenaquinone), periplasmatic, no gene assigned.
- 2-Demethylmenaquinol 8 + proton + Trimethylamine N-oxide => 2-Demethylmenaquinone 8 + Water + trimethylamine in the cytosol. Trimethylamine N-oxide reductase (demethylmenaquinol 8) (EC 1.6.6.9), encoded by (SEEH1573_RS28330 or SEEH1573_RS30055 or SEEH1573_RS37085) and (SEEH1573_RS37075 or SEEH1573_RS30065 or SEEH1573_RS28320) and (SEEH1573_RS30060 or SEEH1573_RS28325).
- Glycerol 3-phosphate + Chinone <=> Dihydroxyacetone phosphate + Hydroquinone in the cytosol. sn-glycerol 3-phosphate:quinone oxidoreductase, encoded by WP_000448179.1.